One subsystem of KBase model GCF_000247715.1, a genome-scale metabolic model of Gordonia polyisoprenivorans VH2: 91 reactions and 19 genes.
The model file names no subsystems; reactions are grouped by the subsystem or pathway that their identifiers have in BiGG, VMH, KEGG or MetaCyc, so a group may be only a fragment of its pathway.

1. Lysophospholipase L1 (2-acylglycerophosphoethanolamine, n-C16:1) (periplasm), EC 3.1.1.5
   H2O + 1-Acyl-sn-glycero-3-phosphoethanolamine hexadec-9-enoyl <=> H+ + Glycerophosphoethanolamine + hexadecenoate  (cytosol)
   Genes: GPOL_RS06715 and GPOL_RS10150

2. Lysophospholipase L2 (2-acylglycerophosphoethanolamine, n-C12:0), EC 3.1.1.5
   H2O + 2-Acyl-sn-glycero-3-phosphoethanolamine dodecanoyl <=> H+ + Glycerophosphoethanolamine + ddca  (cytosol)
   Genes: GPOL_RS06715 and GPOL_RS10150

3. Lysophospholipase L1 (2-acylglycerophosphoethanolamine, n-C18:1) (periplasm), EC 3.1.1.5
   H2O + L-2-Lysophosphatidylethanolamine <=> H+ + Glycerophosphoethanolamine + octadecenoate  (cytosol)
   Genes: GPOL_RS06715 and GPOL_RS10150

4. Lysophospholipase L2 (2-acylglycerophosphoethanolamine, n-C16:0), EC 3.1.1.5
   H2O + 2-Acyl-sn-glycero-3-phosphoethanolamine (n-C16:0) <=> H+ + Palmitate + Glycerophosphoethanolamine  (cytosol)
   Genes: GPOL_RS06715 and GPOL_RS10150

5. Lysophospholipase L1 (2-acylglycerophosphotidate, n-C16:0) (periplasm), EC 3.1.1.5
   H2O + 1-hexadecanoyl-sn-glycerol 3-phosphate <=> 2 H+ + Glycerol-3-phosphate + Palmitate  (cytosol)
   Genes: GPOL_RS06715 and GPOL_RS10150

6. Lysophospholipase L2 (2-acylglycerophosphotidate, n-C12:0), EC 3.1.1.5
   H2O + 2-dodecanoyl-sn-glycerol 3-phosphate <=> 2 H+ + Glycerol-3-phosphate + ddca  (cytosol)
   Genes: GPOL_RS06715 and GPOL_RS10150

7. Lysophospholipase L1 (2-acylglycerophosphotidate, n-C12:0) (periplasm), EC 3.1.1.5
   H2O + 1-dodecanoyl-sn-glycerol 3-phosphate <=> H+ + Glycerol-3-phosphate + ddca  (cytosol)
   Genes: GPOL_RS06715 and GPOL_RS10150

8. Lysophospholipase L2 (2-acylglycerophosphotidate, n-C18:1), EC 3.1.1.5
   H2O + 2-octadec-11-enoyl-sn-glycerol 3-phosphate <=> 2 H+ + Glycerol-3-phosphate + octadecenoate  (cytosol)
   Genes: GPOL_RS06715 and GPOL_RS10150

9. Lysophospholipase L1 (2-acylglycerophosphotidate, n-C18:1) (periplasm), EC 3.1.1.5
   H2O + 1-octadec-11-enoyl-sn-glycerol 3-phosphate <=> 2 H+ + Glycerol-3-phosphate + octadecenoate  (cytosol)
   Genes: GPOL_RS06715 and GPOL_RS10150

10. sn-Glycerol-3-phosphate:NADP+ 2-oxidoreductase, EC 1.1.1.94
   NADP + Glycerol-3-phosphate <=> NADPH + H+ + Glycerone-phosphate  (cytosol)
   Genes: GPOL_RS15000

11. sn-Glycerol-3-phosphate:NAD+ 2-oxidoreductase, EC 1.1.1.8, 1.1.1.94
   NAD + Glycerol-3-phosphate <=> NADH + H+ + Glycerone-phosphate  (cytosol)
   Genes: GPOL_RS15000

12. glycerol-3-phosphate acyltransferase (C18:0), EC 2.3.1.15
   H+ + Glycerol-3-phosphate + Octadecanoyl-ACP => ACP + 1-octadecanoyl-sn-glycerol 3-phosphate  (cytosol)
   Genes: GPOL_RS14620

13. Lysophospholipase L1 (2-acylglycerophosphotidate, n-C18:0) (periplasm), EC 3.1.1.5
   H2O + 1-octadecanoyl-sn-glycerol 3-phosphate <=> H+ + Glycerol-3-phosphate + ocdca  (cytosol)
   Genes: GPOL_RS06715 and GPOL_RS10150

14. Phosphatidylglycerol synthase (n-C16:0), EC 2.7.8.5
   Glycerol-3-phosphate + CDP-1,2-dihexadecanoylglycerol <=> CMP + Phosphatidylglycerophosphate dihexadecanoyl  (cytosol)
   Genes: GPOL_RS25550 and pgsA [GPOL_RS10480] and pgsA [GPOL_RS10975]

15. Phosphatidylglycerol synthase (n-C18:1), EC 2.7.8.5
   Glycerol-3-phosphate + CDP-1,2-dioctadec-11-enoylglycerol <=> CMP + Phosphatidylglycerophosphate dioctadec-11-enoyl  (cytosol)
   Genes: GPOL_RS25550 and pgsA [GPOL_RS10480] and pgsA [GPOL_RS10975]

16. Lysophospholipase L2 (2-acylglycerophosphotidate, n-C18:0), EC 3.1.1.5
   H2O + 2-octadecanoyl-sn-glycerol 3-phosphate <=> 2 H+ + Glycerol-3-phosphate + ocdca  (cytosol)
   Genes: GPOL_RS06715 and GPOL_RS10150

17. Lysophospholipase L2 (2-acylglycerophosphotidate, n-C16:1), EC 3.1.1.5
   H2O + 2-hexadec-9-enoyl-sn-glycerol 3-phosphate <=> 2 H+ + Glycerol-3-phosphate + hexadecenoate  (cytosol)
   Genes: GPOL_RS06715 and GPOL_RS10150

18. glycerol-3-phosphate acyltransferase (C12:0), EC 2.3.1.15
   Glycerol-3-phosphate + Dodecanoyl-ACP => ACP + 1-dodecanoyl-sn-glycerol 3-phosphate  (cytosol)
   Genes: GPOL_RS14620

19. 1-tetradecanoyl-sn-glycerol 3-phosphate O-acyltransferase (n-C12:0), EC 2.3.1.51
   H+ + Dodecanoyl-ACP + 1-dodecanoyl-sn-glycerol 3-phosphate => ACP + 1,2-didodecanoyl-sn-glycerol 3-phosphate  (cytosol)
   Genes: GPOL_RS14045 and GPOL_RS15295 and GPOL_RS14615 and GPOL_RS01955 and GPOL_RS01975 and GPOL_RS15710

20. CDP-diacylglycerol synthetase (n-C12:0), EC 2.7.7.41
   CTP + 1,2-didodecanoyl-sn-glycerol 3-phosphate <=> PPi + H+ + CDP-1,2-didodecanoylglycerol  (cytosol)
   Genes: GPOL_RS10055

21. Phosphatidylserine syntase (n-C12:0), EC 2.7.8.8
   L-Serine + CDP-1,2-didodecanoylglycerol => CMP + 2 H+ + phosphatidylserine didodecanoyl  (cytosol)
   Genes: GPOL_RS04265

22. Phosphatidylserine decarboxylase (n-C12:0), EC 4.1.1.65
   2 H+ + phosphatidylserine didodecanoyl <=> CO2 + phosphatidylethanolamine didodecanoyl  (cytosol)
   Genes: GPOL_RS04270

23. Phosphatidylglycerol synthase (n-C12:0), EC 2.7.8.5
   Glycerol-3-phosphate + CDP-1,2-didodecanoylglycerol <=> CMP + Phosphatidylglycerophosphate didodecanoyl  (cytosol)
   Genes: GPOL_RS25550 and pgsA [GPOL_RS10480] and pgsA [GPOL_RS10975]

24. Phosphatidylglycerol synthase (n-C18:0), EC 2.7.8.5
   Glycerol-3-phosphate + CDP-1,2-dioctadecanoylglycerol <=> CMP + Phosphatidylglycerophosphate dioctadecanoyl  (cytosol)
   Genes: GPOL_RS25550 and pgsA [GPOL_RS10480] and pgsA [GPOL_RS10975]

25. phosphatidylglycerol phosphate phosphatase (n-C18:0), EC 3.1.3.27
   H2O + Phosphatidylglycerophosphate dioctadecanoyl => Phosphate + H+ + Phosphatidylglycerol dioctadecanoyl  (cytosol)

26. Lysophospholipase L2 (2-acylglycerophosphotidate, n-C16:0), EC 3.1.1.5
   H2O + 2-hexadecanoyl-sn-glycerol 3-phosphate <=> 2 H+ + Glycerol-3-phosphate + Palmitate  (cytosol)
   Genes: GPOL_RS06715 and GPOL_RS10150

27. glycerol-3-phosphate acyltransferase (C14:0), EC 2.3.1.15
   Glycerol-3-phosphate + Myristoyl-ACP => ACP + 1-tetradecanoyl-sn-glycerol 3-phosphate  (cytosol)
   Genes: GPOL_RS14620

28. 1-tetradecanoyl-sn-glycerol 3-phosphate O-acyltransferase (n-C14:0), EC 2.3.1.51
   H+ + Myristoyl-ACP + 1-tetradecanoyl-sn-glycerol 3-phosphate => ACP + 1,2-ditetradecanoyl-sn-glycerol 3-phosphate  (cytosol)
   Genes: GPOL_RS14045 and GPOL_RS15295 and GPOL_RS14615 and GPOL_RS01955 and GPOL_RS01975 and GPOL_RS15710

29. CDP-diacylglycerol synthetase (n-C14:0), EC 2.7.7.41
   CTP + 1,2-ditetradecanoyl-sn-glycerol 3-phosphate <=> PPi + H+ + CDP-1,2-ditetradecanoylglycerol  (cytosol)
   Genes: GPOL_RS10055

30. Phosphatidylserine syntase (n-C14:0), EC 2.7.8.8
   L-Serine + CDP-1,2-ditetradecanoylglycerol => CMP + 2 H+ + phosphatidylserine ditetradecanoyl  (cytosol)
   Genes: GPOL_RS04265

31. Phosphatidylserine decarboxylase (n-C14:0), EC 4.1.1.65
   2 H+ + phosphatidylserine ditetradecanoyl <=> CO2 + phosphatidylethanolamine ditetradecanoyl  (cytosol)
   Genes: GPOL_RS04270

32. Phosphatidylglycerol synthase (n-C14:0), EC 2.7.8.5
   Glycerol-3-phosphate + CDP-1,2-ditetradecanoylglycerol <=> CMP + Phosphatidylglycerophosphate ditetradecanoyl  (cytosol)
   Genes: GPOL_RS25550 and pgsA [GPOL_RS10480] and pgsA [GPOL_RS10975]

33. Lysophospholipase L1 (2-acylglycerophosphotidate, n-C14:0) (periplasm), EC 3.1.1.5
   H2O + 1-tetradecanoyl-sn-glycerol 3-phosphate <=> H+ + Glycerol-3-phosphate + Myristic acid  (cytosol)
   Genes: GPOL_RS06715 and GPOL_RS10150

34. glycerol-3-phosphate acyltransferase (C18:1), EC 2.3.1.15
   2 H+ + Glycerol-3-phosphate + Octadecenoyl-ACP => ACP + 1-octadec-11-enoyl-sn-glycerol 3-phosphate  (cytosol)
   Genes: GPOL_RS14620

35. 1-octadec-7-enoyl-sn-glycerol 3-phosphate O-acyltransferase (n-C18:1), EC 2.3.1.51
   H+ + Octadecenoyl-ACP + 1-octadec-11-enoyl-sn-glycerol 3-phosphate => ACP + 1,2-dioctadec-11-enoyl-sn-glycerol 3-phosphate  (cytosol)
   Genes: GPOL_RS14045 and GPOL_RS15295 and GPOL_RS14615 and GPOL_RS01955 and GPOL_RS01975 and GPOL_RS15710

36. CDP-diacylglycerol synthetase (n-C18:1), EC 2.7.7.41
   CTP + 1,2-dioctadec-11-enoyl-sn-glycerol 3-phosphate <=> PPi + H+ + CDP-1,2-dioctadec-11-enoylglycerol  (cytosol)
   Genes: GPOL_RS10055

37. Phosphatidylserine syntase (n-C18:1), EC 2.7.8.8
   L-Serine + CDP-1,2-dioctadec-11-enoylglycerol => CMP + 2 H+ + phosphatidylserine dioctadec-11-enoyl  (cytosol)
   Genes: GPOL_RS04265

38. Phosphatidylserine decarboxylase (n-C18:1), EC 4.1.1.65
   2 H+ + phosphatidylserine dioctadec-11-enoyl <=> CO2 + phosphatidylethanolamine dioctadec-11-enoyl  (cytosol)
   Genes: GPOL_RS04270

39. Phosphatidylglycerol synthase (n-C14:1), EC 2.7.8.5
   Glycerol-3-phosphate + CDP-1,2-ditetradec-7-enoylglycerol <=> CMP + Phosphatidylglycerophosphate ditetradec-7-enoyl  (cytosol)
   Genes: GPOL_RS25550 and pgsA [GPOL_RS10480] and pgsA [GPOL_RS10975]

40. Lysophospholipase L2 (2-acylglycerophosphotidate, n-C14:0), EC 3.1.1.5
   H2O + 2-tetradecanoyl-sn-glycerol 3-phosphate <=> 2 H+ + Glycerol-3-phosphate + Myristic acid  (cytosol)
   Genes: GPOL_RS06715 and GPOL_RS10150

41. glycerol-3-phosphate acyltransferase (C14:1), EC 2.3.1.15
   2 H+ + Glycerol-3-phosphate + Tetradecenoyl-ACP => ACP + 1-tetradec-7-enoyl-sn-glycerol 3-phosphate  (cytosol)
   Genes: GPOL_RS14620

42. Lysophospholipase L1 (2-acylglycerophosphotidate, n-C14:1) (periplasm), EC 3.1.1.5
   H2O + 1-tetradec-7-enoyl-sn-glycerol 3-phosphate => 2 H+ + Glycerol-3-phosphate + tetradecenoate  (cytosol)
   Genes: GPOL_RS06715 and GPOL_RS10150

43. glycerol-3-phosphate acyltransferase (C16:1), EC 2.3.1.15
   2 H+ + Glycerol-3-phosphate + Hexadecenoyl-ACP => ACP + 1-hexadec-9-enoyl-sn-glycerol 3-phosphate  (cytosol)
   Genes: GPOL_RS14620

44. 1-hexadec-7-enoyl-sn-glycerol 3-phosphate O-acyltransferase (n-C16:1), EC 2.3.1.51
   H+ + Hexadecenoyl-ACP + 1-hexadec-9-enoyl-sn-glycerol 3-phosphate => ACP + 1,2-dihexadec-9-enoyl-sn-glycerol 3-phosphate  (cytosol)
   Genes: GPOL_RS14045 and GPOL_RS15295 and GPOL_RS14615 and GPOL_RS01955 and GPOL_RS01975 and GPOL_RS15710

45. CDP-diacylglycerol synthetase (n-C16:1), EC 2.7.7.41
   CTP + 1,2-dihexadec-9-enoyl-sn-glycerol 3-phosphate <=> PPi + H+ + CDP-1,2-dihexadec-9-enoylglycerol  (cytosol)
   Genes: GPOL_RS10055

46. Phosphatidylserine syntase (n-C16:1), EC 2.7.8.8
   L-Serine + CDP-1,2-dihexadec-9-enoylglycerol => CMP + 2 H+ + phosphatidylserine dihexadec-9-enoyl  (cytosol)
   Genes: GPOL_RS04265

47. Phosphatidylserine decarboxylase (n-C16:1), EC 4.1.1.65
   2 H+ + phosphatidylserine dihexadec-9-enoyl <=> CO2 + phosphatidylethanolamine dihexadec-9enoyl  (cytosol)
   Genes: GPOL_RS04270

48. Phosphatidylglycerol synthase (n-C16:1), EC 2.7.8.5
   Glycerol-3-phosphate + CDP-1,2-dihexadec-9-enoylglycerol <=> CMP + Phosphatidylglycerophosphate dihexadec-9-enoyl  (cytosol)
   Genes: GPOL_RS25550 and pgsA [GPOL_RS10480] and pgsA [GPOL_RS10975]

49. Lysophospholipase L1 (2-acylglycerophosphotidate, n-C16:1) (periplasm), EC 3.1.1.5
   H2O + 1-hexadec-9-enoyl-sn-glycerol 3-phosphate <=> 2 H+ + Glycerol-3-phosphate + hexadecenoate  (cytosol)
   Genes: GPOL_RS06715 and GPOL_RS10150

50. glycerol-3-phosphate acyltransferase (C16:0), EC 2.3.1.15
   2 H+ + Glycerol-3-phosphate + Palmitoyl-ACP => ACP + 1-hexadecanoyl-sn-glycerol 3-phosphate  (cytosol)
   Genes: GPOL_RS14620

51. 1-hexadecanoyl-sn-glycerol 3-phosphate O-acyltransferase (n-C16:0), EC 2.3.1.51
   H+ + Palmitoyl-ACP + 1-hexadecanoyl-sn-glycerol 3-phosphate => ACP + 1,2-dihexadecanoyl-sn-glycerol 3-phosphate  (cytosol)
   Genes: GPOL_RS14045 and GPOL_RS15295 and GPOL_RS14615 and GPOL_RS01955 and GPOL_RS01975 and GPOL_RS15710

52. CDP-diacylglycerol synthetase (n-C16:0), EC 2.7.7.41
   CTP + 1,2-dihexadecanoyl-sn-glycerol 3-phosphate <=> PPi + H+ + CDP-1,2-dihexadecanoylglycerol  (cytosol)
   Genes: GPOL_RS10055

53. Phosphatidylserine syntase (n-C16:0), EC 2.7.8.8
   L-Serine + CDP-1,2-dihexadecanoylglycerol => CMP + 2 H+ + phosphatidylserine dihexadecanoyl  (cytosol)
   Genes: GPOL_RS04265

54. Phosphatidylserine decarboxylase (n-C16:0), EC 4.1.1.65
   2 H+ + phosphatidylserine dihexadecanoyl <=> CO2 + phosphatidylethanolamine dihexadecanoyl  (cytosol)
   Genes: GPOL_RS04270

55. Lysophospholipase L1 (2-acylglycerophosphoglycerol, n-C16:1) (periplasm), EC 3.1.1.5
   H2O + 1-Acyl-sn-glycero-3-phosphoglycerol hexadec-9-enoyl <=> H+ + Glycerophosphoglycerol + hexadecenoate  (cytosol)
   Genes: GPOL_RS06715 and GPOL_RS10150

56. Glycerophosphodiester phosphodiesterase (Glycerophosphoglycerol), EC 3.1.4.46
   H2O + Glycerophosphoglycerol => H+ + Glycerol-3-phosphate + Glycerol  (cytosol)
   Genes: GPOL_RS20505 and GPOL_RS01700

57. Lysophospholipase L2 (2-acylglycerophosphoglycerol, n-C12:0), EC 3.1.1.5
   H2O + 2-Acyl-sn-glycero-3-phosphoglycerol dodecanoyl <=> H+ + ddca + Glycerophosphoglycerol  (cytosol)
   Genes: GPOL_RS06715 and GPOL_RS10150

58. Lysophospholipase L1 (2-acylglycerophosphoethanolamine, n-C12:0) (periplasm), EC 3.1.1.5
   H2O + 1-Acyl-sn-glycero-3-phosphoethanolamine dodecanoyl <=> H+ + Glycerophosphoethanolamine + ddca  (cytosol)
   Genes: GPOL_RS06715 and GPOL_RS10150

59. Lysophospholipase L2 (2-acylglycerophosphoethanolamine, n-C18:1), EC 3.1.1.5
   H2O + 2-Acyl-sn-glycero-3-phosphoethanolamine octadec-11-enoyl <=> H+ + Glycerophosphoethanolamine + octadecenoate  (cytosol)
   Genes: GPOL_RS06715 and GPOL_RS10150

60. Lysophospholipase L2 (2-acylglycerophosphoethanolamine, n-C14:0), EC 3.1.1.5
   H2O + 2-Acyl-sn-glycero-3-phosphoethanolamine tetradecanoyl <=> H+ + Glycerophosphoethanolamine + Myristic acid  (cytosol)
   Genes: GPOL_RS06715 and GPOL_RS10150

61. Lysophospholipase L2 (2-acylglycerophosphoethanolamine, n-C18:0), EC 3.1.1.5
   H2O + 2-Acyl-sn-glycero-3-phosphoethanolamine (n-C18:0) <=> H+ + Glycerophosphoethanolamine + ocdca  (cytosol)
   Genes: GPOL_RS06715 and GPOL_RS10150

62. Lysophospholipase L1 (2-acylglycerophosphoethanolamine, n-C14:0) (periplasm), EC 3.1.1.5
   H2O + 1-Acyl-sn-glycero-3-phosphoethanolamine tetradecanoyl <=> H+ + Glycerophosphoethanolamine + Myristic acid  (cytosol)
   Genes: GPOL_RS06715 and GPOL_RS10150

63. sn-Glycero-3-phosphoethanolamine glycerophosphohydrolase, EC 3.1.4.2, 3.1.4.46
   H2O + Glycerophosphoethanolamine => H+ + Glycerol-3-phosphate + Aminoethanol  (cytosol)
   Genes: GPOL_RS20505 and GPOL_RS01700

64. ethanolamine ammonia-lyase (acetaldehyde-forming), EC 4.3.1.7
   Aminoethanol => NH3 + Acetaldehyde  (cytosol)
   Genes: GPOL_RS23120 or eutC [GPOL_RS23125]

65. Lysophospholipase L1 (2-acylglycerophosphoethanolamine, n-C16:0) (periplasm), EC 3.1.1.5
   H2O + 1-Acyl-sn-glycero-3-phosphoethanolamine hexadecanoyl <=> H+ + Palmitate + Glycerophosphoethanolamine  (cytosol)
   Genes: GPOL_RS06715 and GPOL_RS10150

66. Lysophospholipase L1 (2-acylglycerophosphoglycerol, n-C16:0) (periplasm), EC 3.1.1.5
   H2O + 1-Acyl-sn-glycero-3-phosphoglycerol hexadecanoyl <=> H+ + Palmitate + Glycerophosphoglycerol  (cytosol)
   Genes: GPOL_RS06715 and GPOL_RS10150

67. Lysophospholipase L2 (2-acylglycerophosphoglycerol, n-C16:0), EC 3.1.1.5
   H2O + 2-Acyl-sn-glycero-3-phosphoglycerol hexadecanoyl <=> H+ + Palmitate + Glycerophosphoglycerol  (cytosol)
   Genes: GPOL_RS06715 and GPOL_RS10150

68. Lysophospholipase L1 (2-acylglycerophosphoglycerol, n-C18:0) (periplasm), EC 3.1.1.5
   H2O + 1-Acyl-sn-glycero-3-phosphoglycerol octadecanoyl <=> H+ + ocdca + Glycerophosphoglycerol  (cytosol)
   Genes: GPOL_RS06715 and GPOL_RS10150

69. Lysophospholipase L2 (2-acylglycerophosphoglycerol, n-C18:0), EC 3.1.1.5
   H2O + 2-Acyl-sn-glycero-3-phosphoglycerol octadecanoyl <=> H+ + ocdca + Glycerophosphoglycerol  (cytosol)
   Genes: GPOL_RS06715 and GPOL_RS10150

70. Lysophospholipase L1 (2-acylglycerophosphoglycerol, n-C14:1) (periplasm), EC 3.1.1.5
   H2O + 1-Acyl-sn-glycero-3-phosphoglycerol tetradec-7-enoyl <=> H+ + Glycerophosphoglycerol + tetradecenoate  (cytosol)
   Genes: GPOL_RS06715 and GPOL_RS10150

71. Lysophospholipase L2 (2-acylglycerophosphoglycerol, n-C14:0), EC 3.1.1.5
   H2O + 2-Acyl-sn-glycero-3-phosphoglycerol tetradecanoyl <=> H+ + Glycerophosphoglycerol + Myristic acid  (cytosol)
   Genes: GPOL_RS06715 and GPOL_RS10150

72. Lysophospholipase L2 (2-acylglycerophosphoglycerol, n-C18:1), EC 3.1.1.5
   H2O + 2-Acyl-sn-glycero-3-phosphoglycerol octadec-11-enoyl <=> H+ + Glycerophosphoglycerol + octadecenoate  (cytosol)
   Genes: GPOL_RS06715 and GPOL_RS10150

73. Lysophospholipase L1 (2-acylglycerophosphoglycerol, n-C12:0) (periplasm), EC 3.1.1.5
   H2O + 1-Acyl-sn-glycero-3-phosphoglycerol dodecanoyl <=> H+ + ddca + Glycerophosphoglycerol  (cytosol)
   Genes: GPOL_RS06715 and GPOL_RS10150

74. Lysophospholipase L1 (2-acylglycerophosphoglycerol, n-C14:0) (periplasm), EC 3.1.1.5
   H2O + 1-Acyl-sn-glycero-3-phosphoglycerol tetradecanoyl <=> H+ + Glycerophosphoglycerol + Myristic acid  (cytosol)
   Genes: GPOL_RS06715 and GPOL_RS10150

75. Lysophospholipase L1 (2-acylglycerophosphoglycerol, n-C18:1) (periplasm), EC 3.1.1.5
   H2O + 1-Acyl-sn-glycero-3-phosphoglycerol octadec-11-enoyl <=> H+ + Glycerophosphoglycerol + octadecenoate  (cytosol)
   Genes: GPOL_RS06715 and GPOL_RS10150

76. Lysophospholipase L2 (2-acylglycerophosphoglycerol, n-C16:1), EC 3.1.1.5
   H2O + 2-Acyl-sn-glycero-3-phosphoglycerol hexadec-9-enoyl <=> H+ + Glycerophosphoglycerol + hexadecenoate  (cytosol)
   Genes: GPOL_RS06715 and GPOL_RS10150

77. Lysophospholipase L2 (2-acylglycerophosphoethanolamine, n-C16:1), EC 3.1.1.5
   H2O + 2-Acyl-sn-glycero-3-phosphoethanolamine hexadec-9-enoyl <=> H+ + Glycerophosphoethanolamine + hexadecenoate  (cytosol)
   Genes: GPOL_RS06715 and GPOL_RS10150

78. Lysophospholipase L1 (2-acylglycerophosphoethanolamine, n-C14:1) (periplasm), EC 3.1.1.5
   H2O + 1-Acyl-sn-glycero-3-phosphoethanolamine tetradec-7-enoyl <=> H+ + Glycerophosphoethanolamine + tetradecenoate  (cytosol)
   Genes: GPOL_RS06715 and GPOL_RS10150

79. 1-tetradec-7-enoyl-sn-glycerol 3-phosphate O-acyltransferase (n-C14:1), EC 2.3.1.51
   H+ + Tetradecenoyl-ACP + 1-tetradec-7-enoyl-sn-glycerol 3-phosphate => ACP + 1,2-ditetradec-7-enoyl-sn-glycerol 3-phosphate  (cytosol)
   Genes: GPOL_RS14045 and GPOL_RS15295 and GPOL_RS14615 and GPOL_RS01955 and GPOL_RS01975 and GPOL_RS15710

80. CDP-diacylglycerol synthetase (n-C14:1), EC 2.7.7.41
   CTP + 1,2-ditetradec-7-enoyl-sn-glycerol 3-phosphate <=> PPi + H+ + CDP-1,2-ditetradec-7-enoylglycerol  (cytosol)
   Genes: GPOL_RS10055

81. Phosphatidylserine syntase (n-C14:1), EC 2.7.8.8
   L-Serine + CDP-1,2-ditetradec-7-enoylglycerol => CMP + 2 H+ + phosphatidylserine ditetradec-7-enoyl  (cytosol)
   Genes: GPOL_RS04265

82. Phosphatidylserine decarboxylase (n-C14:1), EC 4.1.1.65
   2 H+ + phosphatidylserine ditetradec-7-enoyl <=> CO2 + phosphatidylethanolamine ditetradec-7-enoyl  (cytosol)
   Genes: GPOL_RS04270

83. 1-octadecanoyl-sn-glycerol 3-phosphate O-acyltransferase (n-C18:0), EC 2.3.1.51
   2 H+ + Octadecanoyl-ACP + 1-octadecanoyl-sn-glycerol 3-phosphate => ACP + 1,2-dioctadecanoyl-sn-glycerol 3-phosphate  (cytosol)
   Genes: GPOL_RS14045 and GPOL_RS15295 and GPOL_RS14615 and GPOL_RS01955 and GPOL_RS01975 and GPOL_RS15710

84. CDP-diacylglycerol synthetase (n-C18:0), EC 2.7.7.41
   CTP + 1,2-dioctadecanoyl-sn-glycerol 3-phosphate <=> PPi + H+ + CDP-1,2-dioctadecanoylglycerol  (cytosol)
   Genes: GPOL_RS10055

85. Phosphatidylserine syntase (n-C18:0), EC 2.7.8.8
   L-Serine + CDP-1,2-dioctadecanoylglycerol => CMP + 2 H+ + phosphatidylserine dioctadecanoyl  (cytosol)
   Genes: GPOL_RS04265

86. Phosphatidylserine decarboxylase (n-C18:0), EC 4.1.1.65
   2 H+ + phosphatidylserine dioctadecanoyl <=> CO2 + phosphatidylethanolamine dioctadecanoyl  (cytosol)
   Genes: GPOL_RS04270

87. sn-Glycero-3-phosphocholine glycerophosphohydrolase, EC 3.1.4.2, 3.1.4.46
   H2O + Glycerophosphocholine => H+ + Glycerol-3-phosphate + Choline  (cytosol)
   Genes: GPOL_RS20505 and GPOL_RS01700

88. Lysophospholipase L2 (2-acylglycerophosphoglycerol, n-C14:1), EC 3.1.1.5
   H2O + 2-Acyl-sn-glycero-3-phosphoglycerol tetradec-7-enoyl => H+ + Glycerophosphoglycerol + tetradecenoate  (cytosol)
   Genes: GPOL_RS06715 and GPOL_RS10150

89. Lysophospholipase L2 (2-acylglycerophosphoethanolamine, n-C14:1), EC 3.1.1.5
   H2O + 2-Acyl-sn-glycero-3-phosphoethanolamine tetradec-7-enoyl => H+ + Glycerophosphoethanolamine + tetradecenoate  (cytosol)
   Genes: GPOL_RS06715 and GPOL_RS10150

90. Lysophospholipase L1 (2-acylglycerophosphoethanolamine, n-C18:0) (periplasm), EC 3.1.1.5
   H2O + H+ + L-2-Lysophosphatidylethanolamine => Glycerophosphoethanolamine + ocdca  (cytosol)
   Genes: GPOL_RS06715 and GPOL_RS10150

91. Lysophospholipase L2 (2-acylglycerophosphotidate, n-C14:1), EC 3.1.1.5
   H2O + 2-tetradec-7-enoyl-sn-glycerol 3-phosphate => 2 H+ + Glycerol-3-phosphate + tetradecenoate  (cytosol)
   Genes: GPOL_RS06715 and GPOL_RS10150

Genes: GPOL_RS06715, GPOL_RS10150, GPOL_RS14045, GPOL_RS15295, GPOL_RS14615, GPOL_RS01955, GPOL_RS01975, GPOL_RS15710, GPOL_RS23120, eutC, GPOL_RS10055, GPOL_RS04265, GPOL_RS20505, GPOL_RS01700, GPOL_RS04270, GPOL_RS15000, GPOL_RS14620, GPOL_RS25550, pgsA

Subsystem: Glycerophospholipid metabolism